One subsystem of . (ModelSEED/MicrobiomeNotebooks), a genome-scale metabolic model of an organism or community that the file does not name: 19 reactions and 22 genes.
The model file names no subsystems; reactions are grouped by the subsystem or pathway that their identifiers have in BiGG, VMH, KEGG or MetaCyc, so a group may be only a fragment of its pathway.

1. acetyl-CoA:L-serine O-acetyltransferase, EC 2.3.1.30
   Acetyl-CoA + L-Serine → CoA + O-Acetyl-L-serine  (cytosol)
   Genes: DDCNLE_03980

2. O3-acetyl-L-serine:hydrogen-sulfide 2-amino-2-carboxyethyltransferase, EC 2.5.1.47, 2.5.1.65
   H2S + O-Acetyl-L-serine → Acetate + L-Cysteine  (cytosol)
   Genes: DDCNLE_03490 or DDCNLE_05395 or DDCNLE_08760

3. L-Cysteine hydrogen-sulfide-lyase (deaminating; pyruvate-forming), EC 4.1.99.1, 4.4.1.1, 4.4.1.28
   H2O + L-Cysteine → NH3 + Pyruvate + H+ + H2S  (cytosol)
   Genes: DDCNLE_08770

4. O4-succinyl-L-homoserine:hydrogen sulfide S-(3-amino-3-carboxypropyl)transferase, EC 2.5.1.-, 2.5.1.48
   H2S + O-Succinyl-L-homoserine → Succinate + Homocysteine  (cytosol)
   Genes: DDCNLE_01280 or DDCNLE_08765

5. 5-Methyltetrahydropteroyltri-L-glutamate:L-homocysteine S-methyltransferase, EC 2.1.1.14
   Homocysteine + 5-Methyltetrahydropteroyltri-L-glutamate ⇌ L-Methionine + Tetrahydropteroyltri-L-glutamate  (cytosol)
   Genes: DDCNLE_10865

6. ATP:L-methionine S-adenosyltransferase, EC 2.5.1.6
   H2O + ATP + L-Methionine → Phosphate + PPi + S-Adenosyl-L-methionine + H+  (cytosol)
   Genes: DDCNLE_12655

7. S-adenosyl-L-methionine carboxy-lyase [(5-deoxy-5-adenosyl)(3-aminopropyl)methylsulfonium-forming], EC 4.1.1.50
   S-Adenosyl-L-methionine + H+ → CO2 + S-Adenosylmethioninamine  (cytosol)
   Genes: DDCNLE_08215

8. S-Adenosylmethioninamine:putrescine 3-aminopropyltransferase, EC 2.5.1.16
   Putrescine + S-Adenosylmethioninamine → H+ + 5-Methylthioadenosine + Spermidine  (cytosol)
   Genes: DDCNLE_03765 or DDCNLE_08210

9. Methylthioadenosine methylthioribohydrolase, EC 3.2.2.16, 3.2.2.9
   H2O + 5-Methylthioadenosine ⇌ Adenine + 5-Methylthio-D-ribose  (cytosol)
   Genes: DDCNLE_02040 and DDCNLE_02040

10. S-Adenosyl-L-homocysteine homocysteinylribohydrolase, EC 3.2.2.9
   H2O + S-Adenosyl-homocysteine ⇌ Adenine + S-Ribosylhomocysteine  (cytosol)
   Genes: DDCNLE_02040

11. S-(5-deoxy-D-ribos-5-yl)-L-homocysteine homocysteine-lyase[(4S)-4,5-dihydroxypentan-2,3-dione-forming], EC 4.4.1.21
   S-Ribosylhomocysteine → Homocysteine + N-(3-Oxododecanoyl)homoserine lactone  (cytosol)
   Genes: DDCNLE_07540

12. 5-Methyltetrahydrofolate:L-homocysteine S-methyltransferase, EC 2.1.1.13
   Homocysteine + 5-Methyltetrahydrofolate ⇌ L-Methionine + Tetrahydrofolate  (cytosol)
   Genes: DDCNLE_07040 or DDCNLE_07035

13. L-methionine:oxidized-thioredoxin S-oxidoreductase, EC 1.8.4.13, 1.8.4.14
   H2O + L-Methionine + trdox ⇌ L-Methionine S-oxide + trdrd  (cytosol)
   Genes: DDCNLE_07380

14. O-acetyl-L-homoserine acetate-lyase (L-homocysteine forming)
   H2S2O3 + O-Acetyl-L-homoserine + trdrd → Acetate + H+ + Sulfite + Homocysteine + trdox  (cytosol)
   Genes: DDCNLE_01280 or DDCNLE_08765

15. O-acetyl-L-homoserine:hydrogen sulfide S-(3-amino-3-carboxypropyl)transferase, EC 2.5.1.49, 4.2.99.10
   H2S + O-Acetyl-L-homoserine → Acetate + Homocysteine  (cytosol)
   Genes: DDCNLE_01280 or DDCNLE_08765

16. L-Cysteine:2-oxoglutarate aminotransferase, EC 2.6.1.1, 2.6.1.3
   2-Oxoglutarate + L-Cysteine ⇌ L-Glutamate + Mercaptopyruvate  (cytosol)
   Genes: DDCNLE_03095 or DDCNLE_08775 or DDCNLE_08795 or DDCNLE_11230

17. L-Cysteate:2-oxoglutarate aminotransferase, EC 2.6.1.1
   2-Oxoglutarate + L-Cysteate ⇌ L-Glutamate + 3-Sulfopyruvate  (cytosol)
   Genes: DDCNLE_03095 or DDCNLE_08775 or DDCNLE_08795 or DDCNLE_11230

18. O-Succinyl-L-homoserine succinate-lyase (adding cysteine), EC 2.5.1.48, 4.2.99.9
   L-Cysteine + O-Succinyl-L-homoserine → Succinate + H+ + (2R)-2-azaniumyl-4-{[(2R)-2-azaniumyl-2-carboxylatoethyl]sulfanyl}butanoate  (cytosol)
   Genes: DDCNLE_01280 or DDCNLE_08765

19. Succinyl-CoA:L-homoserine O-succinyltransferase, EC 2.3.1.46
   Succinyl-CoA + L-Homoserine → CoA + O-Succinyl-L-homoserine  (cytosol)
   Genes: DDCNLE_03925

Subsystem: Cysteine and methionine metabolism